Cardiolipin Biosynthesis CL(18:0/18:0/18:2(9Z,12Z)/22:6(4Z,7Z,10Z,13Z,16Z,19Z)) (SMP0069507, PW070520)

Organism: Mus musculus
Category: Metabolite Pathway / Metabolic
Propagated by homology from SMP0028058

Summary:
Cardiolipin (CL) is an important component of the inner mitochondrial membrane where it constitutes about 20% of the total lipid composition. It is essential for the optimal function of numerous enzymes that are involved in mitochondrial energy metabolism (Wikipedia). Cardiolipin biosynthesis occurs mainly in the mitochondria, but there also exists an alternative synthesis route for CDP-diacylglycerol that takes place in the endoplasmic reticulum. This second route may supplement this pathway. All membrane-localized enzymes are coloured dark green in the image. First, dihydroxyacetone phosphate (or glycerone phosphate) from glycolysis is used by the cytosolic enzyme glycerol-3-phosphate dehydrogenase [NAD(+)] to synthesize sn-glycerol 3-phosphate. Second, the mitochondrial outer membrane enzyme glycerol-3-phosphate acyltransferase esterifies an acyl-group to the sn-1 position of sn-glycerol 3-phosphate to form 1-acyl-sn-glycerol 3-phosphate (lysophosphatidic acid or LPA). Third, the enzyme 1-acyl-sn-glycerol-3-phosphate acyltransferase converts LPA into phosphatidic acid (PA or 1,2-diacyl-sn-glycerol 3-phosphate) by esterifying an acyl-group to the sn-2 position of the glycerol backbone. PA is then transferred to the inner mitochondrial membrane to continue cardiolipin synthesis. Fourth, magnesium-dependent phosphatidate cytidylyltransferase catalyzes the conversion of PA into CDP-diacylglycerol. Fifth, CDP-diacylglycerol--glycerol-3-phosphate 3-phosphatidyltransferase synthesizes phosphatidylglycerophosphate (PGP). Sixth, phosphatidylglycerophosphatase and protein-tyrosine phosphatase dephosphorylates PGP to form phosphatidylglycerol (PG). Last, cardiolipin synthase catalyzes the synthesis of cardiolipin by transferring a phosphatidyl group from a second CDP-diacylglycerol to PG. It requires a divalent metal cation cofactor.

Proteins:
Glycerol-3-phosphate acyltransferase 1, mitochondrial (Gpam, Q61586); Phosphatidylglycerophosphatase and protein-tyrosine phosphatase 1 (Ptpmt1, Q66GT5); CDP-diacylglycerol--glycerol-3-phosphate 3-phosphatidyltransferase, mitochondrial (Pgs1, Q8BHF7); Phosphatidate cytidylyltransferase 2 (Cds2, Q99L43); 1-acyl-sn-glycerol-3-phosphate acyltransferase epsilon (Agpat5, Q9D1E8); Cardiolipin synthase (CMP-forming) (Crls1, Q80ZM8); Glycerol-3-phosphate dehydrogenase [NAD(+)], cytoplasmic (Gpd1, P13707)

Metabolites:
CDP-DG(18:0/18:0); CDP-DG(18:2(9Z,12Z)/22:6(4Z,7Z,10Z,13Z,16Z,19Z)); CL(18:0/18:0/18:2(9Z,12Z)/22:6(4Z,7Z,10Z,13Z,16Z,19Z)); Coenzyme A; Cytidine monophosphate; Cytidine triphosphate; Dihydroxyacetone phosphate; Glycerol 3-phosphate; Hydrogen Ion; LPA(18:0/0:0); NAD; NADH; PA(18:0/18:0); PG(18:0/18:0); PGP(18:0/18:0); Phosphate; Pyrophosphate; Stearoyl-CoA; Water

Reactions:
1. NADH + Dihydroxyacetone phosphate + Hydrogen Ion => NAD + Glycerol 3-phosphate; catalyst: Glycerol-3-phosphate dehydrogenase [NAD(+)], cytoplasmic (Gpd1)
2. Stearoyl-CoA + Glycerol 3-phosphate => Coenzyme A + LPA(18:0/0:0); catalyst: Glycerol-3-phosphate acyltransferase 1, mitochondrial (Gpam)
3. Stearoyl-CoA + LPA(18:0/0:0) => Coenzyme A + PA(18:0/18:0); catalyst: 1-acyl-sn-glycerol-3-phosphate acyltransferase epsilon (Agpat5)
4. Transport: PA(18:0/18:0) [Mitochondrial Outer Membrane] => PA(18:0/18:0) [Mitochondrial Inner Membrane]
5. Cytidine triphosphate + PA(18:0/18:0) => Pyrophosphate + CDP-DG(18:0/18:0); catalyst: Phosphatidate cytidylyltransferase 2 (Cds2); EC 2.7.7.41
6. CDP-DG(18:0/18:0) + Glycerol 3-phosphate => Cytidine monophosphate + PGP(18:0/18:0); catalyst: CDP-diacylglycerol--glycerol-3-phosphate 3-phosphatidyltransferase, mitochondrial (Pgs1); EC 2.7.8.5
7. Water + PGP(18:0/18:0) => PG(18:0/18:0) + Phosphate; catalyst: Phosphatidylglycerophosphatase and protein-tyrosine phosphatase 1 (Ptpmt1)
8. PG(18:0/18:0) + CDP-DG(18:2(9Z,12Z)/22:6(4Z,7Z,10Z,13Z,16Z,19Z)) => CL(18:0/18:0/18:2(9Z,12Z)/22:6(4Z,7Z,10Z,13Z,16Z,19Z)) + Cytidine monophosphate; catalyst: Cardiolipin synthase (CMP-forming) (Crls1)

Linked pathways:
Glycolysis via Dihydroxyacetone phosphate

References:
PMID 22409430